Transport, extracellular in Faecalibacterium taiwanense
Subsystem of faecalibacterium_taiwanense (brovolia/bacmodel), a genome-scale metabolic model of Faecalibacterium taiwanense. It holds 30 reactions and 22 genes.
The model file names no subsystems; reactions are grouped by the subsystem or pathway that their identifiers have in BiGG, VMH, KEGG or MetaCyc, so a group may be only a fragment of its pathway.

reaction | equation | compartment | EC | gene rule | PMID
ACALDt: Acetaldehyde reversible transport | Acetaldehyde [extracellular space] <=> Acetaldehyde [cytosol] | several | - | none (spontaneous) | -
ACMANApts: N-acetyl-D-mannosamine transport via PTS | N-Acetyl-D-mannosamine [extracellular space] + Phosphoenolpyruvate [cytosol] => N-Acetyl-D-mannosamine 6-phosphate [cytosol] + Pyruvate [cytosol] | several | - | DHCEFBOC_00571 or (DHCEFBOC_00058 and DHCEFBOC_01197) | -
ACNAMt2: N-acetylneuraminate proton symport | N-Acetylneuraminate [extracellular space] + H+ [extracellular space] => N-Acetylneuraminate [cytosol] + H+ [cytosol] | several | - | DHCEFBOC_00447 | -
ALAt2r: L alanine reversible transport via proton symport | L-Alanine [extracellular space] + H+ [extracellular space] => L-Alanine [cytosol] + H+ [cytosol] | several | - | DHCEFBOC_00033 | -
ALAt4: Alanine-Sodium symporter | L-Alanine [extracellular space] + Sodium [extracellular space] => L-Alanine [cytosol] + Sodium [cytosol] | several | - | DHCEFBOC_00033 or DHCEFBOC_02466 | -
BZt: Benzoate transport (diffusion) | Benzoate [extracellular space] <=> Benzoate [cytosol] | several | - | none (spontaneous) | -
CO2t: CO2 transporter via diffusion | CO2 [extracellular space] <=> CO2 [cytosol] | several | - | none (spontaneous) | -
DRIBabc: Deoxyribose transport via ABC system | ATP [cytosol] + Deoxyribose [extracellular space] + H2O [cytosol] => ADP [cytosol] + Deoxyribose [cytosol] + H+ [cytosol] + Phosphate [cytosol] | several | - | DHCEFBOC_00677 | -
FE2t: Iron  II  transport | Fe2+ [extracellular space] => Fe2+ [cytosol] | several | - | DHCEFBOC_00115 or DHCEFBOC_00116 or DHCEFBOC_00117 or DHCEFBOC_01196 | -
FRUpts2: Fructose transport via PEP:Pyr PTS (f6p generating) | D-Fructose [extracellular space] + Phosphoenolpyruvate [cytosol] => D-Fructose 6-phosphate [cytosol] + Pyruvate [cytosol] | several | - | DHCEFBOC_01909 | -
GLCt2: D-glucose transport in via proton symport | D-Glucose [extracellular space] + H+ [extracellular space] => D-Glucose [cytosol] + H+ [cytosol] | several | - | DHCEFBOC_02097 | -
GLYALDt: Glyceraldehyde facilitated diffusion | D-Glyceraldehyde [extracellular space] <=> D-Glyceraldehyde [cytosol] | several | - | DHCEFBOC_01314 | -
GLYCt: Glycerol transport via channel | Glycerol [cytosol] <=> Glycerol [extracellular space] | several | - | DHCEFBOC_01314 | -
GUAt: Guanine transport | Guanine [extracellular space] <=> Guanine [cytosol] | several | - | DHCEFBOC_02029 | -
H2Ot: H2O transport via diffusion | H2O [extracellular space] <=> H2O [cytosol] | several | - | none (spontaneous) | -
Kt2r: Potassium reversible transport  via proton symport | H+ [extracellular space] + Potassium [extracellular space] => H+ [cytosol] + Potassium [cytosol] | several | - | DHCEFBOC_01793 or DHCEFBOC_01794 | -
MALTt2: Maltose transport in via proton symport | H+ [extracellular space] + Maltose [extracellular space] => H+ [cytosol] + Maltose [cytosol] | several | - | DHCEFBOC_00447 | -
MANt2: D mannose transport in via proton symport | H+ [extracellular space] + D-Mannose [extracellular space] => H+ [cytosol] + D-Mannose [cytosol] | several | - | DHCEFBOC_00447 or DHCEFBOC_02097 | -
NACt: Nicotinic acid transport | Nicotinate [extracellular space] <=> Nicotinate [cytosol] | several | - | DHCEFBOC_01202 | -
NAt3_1: Sodium proton antiporter  HNA is 11 | H+ [extracellular space] + Sodium [cytosol] => H+ [cytosol] + Sodium [extracellular space] | several | - | DHCEFBOC_01374 | -
NH4t: Ammonia reversible transport | Ammonium [extracellular space] <=> Ammonium [cytosol] | several | - | DHCEFBOC_02435 | -
PROt2r: L proline reversible transport via proton symport | H+ [extracellular space] + L-Proline [extracellular space] => H+ [cytosol] + L-Proline [cytosol] | several | - | DHCEFBOC_02423 | -
PROt4: Na+/Proline-L symporter | Sodium [extracellular space] + L-Proline [extracellular space] => Sodium [cytosol] + L-Proline [cytosol] | several | - | DHCEFBOC_02423 | -
SPMDt3i: Spermidine transport in via proton antiport | H+ [extracellular space] + Spermidine [cytosol] => H+ [cytosol] + Spermidine [extracellular space] | several | - | - | -
SUCRt2: Sucrose transport in via proton symport | H+ [extracellular space] + Sucrose [extracellular space] => H+ [cytosol] + Sucrose [cytosol] | several | - | DHCEFBOC_00447 | -
THYMt: Thymine reversible transport via facilated diffusion | Thymine [extracellular space] <=> Thymine [cytosol] | several | - | DHCEFBOC_02029 | -
URAt: Uracil transport via facilated diffusion | Uracil [extracellular space] <=> Uracil [cytosol] | several | - | DHCEFBOC_00768 or DHCEFBOC_02029 | -
Boundary reactions, extracellular space, both ways: L-Arabinose; Octadecenoate (n-C18:1); D-Xylose.

Genes: DHCEFBOC_00571, DHCEFBOC_00058, DHCEFBOC_01197, DHCEFBOC_00447, DHCEFBOC_00033, DHCEFBOC_02466, DHCEFBOC_00677, DHCEFBOC_00115, DHCEFBOC_00116, DHCEFBOC_00117, DHCEFBOC_01196, DHCEFBOC_01909, DHCEFBOC_02097, DHCEFBOC_01314, DHCEFBOC_02029, DHCEFBOC_01793, DHCEFBOC_01794, DHCEFBOC_01202, DHCEFBOC_01374, DHCEFBOC_02435, DHCEFBOC_02423, DHCEFBOC_00768